One subsystem of Path2Models BMID000000140255, a genome-scale metabolic model of Acinetobacter baumannii (strain ACICU): 25 reactions and 65 genes.
The model assigns no subsystems; reactions are grouped by the KEGG pathway of their KEGG reaction, so a group may be only a fragment of its pathway. Arrows are two-way because the pipeline did not curate directions.

reaction | equation | compartment | EC | gene rule | PMID
(S)-3-Hydroxybutanoyl-CoA hydro-lyase | H2O + crotonoyl-CoA(4-) <=> (S)-3-hydroxybutanoyl-CoA(4-) | intracellular | 4.2.1.-, 4.2.1.116, 4.2.1.17, 4.2.1.55 | ACICU_00133 or ACICU_00322 or ACICU_01341 or ACICU_03101 or MetaCyc_GI27_139_MONOMER or MetaCyc_GI27_599_MONOMER or MetaCyc_GI27_936_MONOMER or MetaCyc_GI27_1372_MONOMER or MetaCyc_GI27_1378_MONOMER or MetaCyc_GI27_1379_MONOMER or MetaCyc_GI27_1423_MONOMER or MetaCyc_GI27_1431_MONOMER or MetaCyc_GI27_1446_MONOMER or MetaCyc_GI27_1653_MONOMER or MetaCyc_GI27_2870_MONOMER or MetaCyc_GI27_3265_MONOMER | -
(S)-3-Hydroxybutanoyl-CoA:NADP+ oxidoreductase | H(+) + acetoacetyl-CoA(4-) + NADPH <=> (S)-3-hydroxybutanoyl-CoA(4-) + NADP(+) | intracellular | 1.1.1.157, 1.1.1.35 | ACICU_01343 or ACICU_01392 or ACICU_00322 or ACICU_03101 | -
4-hydroxybenzoate,NADPH:oxygen oxidoreductase (3-hydroxylating) | H2O + 3,4-dihydroxybenzoate + NADP(+) <=> H(+) + 4-hydroxybenzoate + dioxygen + NADPH | intracellular | 1.14.13.2, 1.14.13.33 | ACICU_01374 or MetaCyc_GI27_1411_MONOMER | -
4-hydroxybenzoate,NADH:oxygen oxidoreductase (3-hydroxylating) | H2O + 3,4-dihydroxybenzoate + NAD(+) <=> H(+) + NADH(2-) + 4-hydroxybenzoate + dioxygen | intracellular | 1.14.13.33 | ACICU_01374 | -
benzene,NADH:oxygene 1,2-oxidoreductase | H(+) + NADH(2-) + benzene + dioxygen <=> cis-1,2-dihydrobenzene-1,2-diol + NAD(+) | intracellular | 1.14.12.3 | ACICU_00912 | -
(1R,6S)-1,6-dihydroxycyclohexa-2,4-diene-1-carboxylate:NAD+ oxidoreductase (decarboxylating) | NADH(2-) + CO(2) + catechol <=> (1R,6S)-1,6-dihydroxycyclohexa-2,4-diene-1-carboxylate + NAD(+) | intracellular | 1.3.1.25 | ACICU_01189 or MetaCyc_GI27_1224_MONOMER | -
R05621 | H(+) + NADH(2-) + benzoate + dioxygen <=> (1R,6S)-1,6-dihydroxycyclohexa-2,4-diene-1-carboxylate + NAD(+) | intracellular | 1.14.12.10 | ACICU_01190 or ACICU_01191 or ACICU_01192 | -
R05622 | H(+) + benzoate + dioxygen + NADPH <=> (1R,6S)-1,6-dihydroxycyclohexa-2,4-diene-1-carboxylate + NADP(+) | intracellular | 1.14.12.10 | ACICU_01190 or ACICU_01191 or ACICU_01192 | -
2-Hydroxymuconate semialdehyde:NAD+ 6-oxidoreductase | 2-Hydroxymuconate semialdehyde + H2O + NAD(+) <=> H(+) + NADH(2-) + (3E)-2-oxohex-3-enedioate | intracellular | 1.2.1.-, 1.2.1.32, 1.2.1.85 | MetaCyc_GI27_922_MONOMER | -
4-Oxalocrotonate carboxy-lyase | H(+) + (3E)-2-oxohex-3-enedioate <=> CO(2) + 2-Hydroxy-2,4-pentadienoate | intracellular | 4.1.1.77 | - | -
R02601 | H2O + 2-Hydroxy-2,4-pentadienoate <=> 4-hydroxy-2-oxopentanoate | intracellular | 4.2.1.-, 4.2.1.80 | MetaCyc_GI27_3301_MONOMER or MetaCyc_GI27_3684_MONOMER | -
4-hydroxy-2-oxopentanoate pyruvate-lyase (acetaldehyde-forming) | pyruvate + acetaldehyde <=> 4-hydroxy-2-oxopentanoate | intracellular | 4.1.3.39 | MetaCyc_GI27_1444_MONOMER | -
4-Carboxymuconolactone carboxy-lyase | H(+) + 2-(carboxylatomethyl)-5-oxo-2,5-dihydro-2-furoate(2-) <=> CO(2) + 5-oxo-4,5-dihydro-2-furylacetate | intracellular | 4.1.1.44 | ACICU_01370 or ACICU_01996 or ACICU_02534 or MetaCyc_GI27_1407_MONOMER or MetaCyc_GI27_1916_MONOMER or MetaCyc_GI27_2034_MONOMER or MetaCyc_GI27_2577_MONOMER | -
4-carboxymethylbut-3-en-4-olide enol-lactonohydrolase | H2O + 5-oxo-4,5-dihydro-2-furylacetate <=> H(+) + 3-oxoadipate | intracellular | 3.1.1.24 | ACICU_01962 or ACICU_01998 or MetaCyc_GI27_2000_MONOMER or MetaCyc_GI27_2036_MONOMER | -
Succinyl-CoA:3-oxoadipate CoA-transferase | 3-oxoadipate + succinyl-CoA(5-) <=> 3-oxoadipyl-CoA(5-) + succinate(2-) | intracellular | 2.8.3.6 | ACICU_01397 or ACICU_01398 or ACICU_01959 or ACICU_01960 or ACICU_02001 | -
Succinyl-CoA:acetyl-CoA C-acyltransferase | CoA + 3-oxoadipyl-CoA(5-) <=> acetyl-CoA(4-) + succinyl-CoA(5-) | intracellular | 2.3.1.-, 2.3.1.16, 2.3.1.174 | ACICU_00321 | -
Acetyl-CoA:acetyl-CoA C-acetyltransferase | CoA + acetoacetyl-CoA(4-) <=> 2 acetyl-CoA(4-) | intracellular | 2.3.1.16, 2.3.1.9 | ACICU_01391 or ACICU_01767 or ACICU_02254 or ACICU_03091 or ACICU_03100 | -
acetaldehyde:NAD+ oxidoreductase (CoA-acetylating) | H(+) + NADH(2-) + acetyl-CoA(4-) <=> CoA + acetaldehyde + NAD(+) | intracellular | 1.2.1.10 | MetaCyc_GI27_1372_MONOMER | -
5-oxo-2,5-dihydrofuran-2-acetate delta3-delat2-isomerase | 5-oxo-2,5-dihydro-2-furylacetate <=> 5-oxo-4,5-dihydro-2-furylacetate | intracellular | 5.3.3.4 | ACICU_01957 or MetaCyc_GI27_1995_MONOMER | -
Protocatechuate:oxygen 3,4-oxidoreductase (decyclizing) | 2 H(+) + 3-carboxy-cis,cis-muconate(3-) <=> 3,4-dihydroxybenzoate + dioxygen | intracellular | 1.13.11.3 | ACICU_01994 or ACICU_01995 or MetaCyc_GI27_1996_MONOMER or MetaCyc_GI27_2032_MONOMER or MetaCyc_GI27_2033_MONOMER | -
Catechol:oxygen 1,2-oxidoreductase(decyclizing) | 2 H(+) + cis,cis-muconate <=> catechol + dioxygen | intracellular | 1.13.11.1 | ACICU_01958 or MetaCyc_GI27_1996_MONOMER | -
2-Carboxy-2,5-dihydro-5-oxofuran-2-acetate lyase (decyclizing) | H(+) + 3-carboxy-cis,cis-muconate(3-) <=> 2-(carboxylatomethyl)-5-oxo-2,5-dihydro-2-furoate(2-) | intracellular | 5.5.1.2 | ACICU_01999 or MetaCyc_GI27_2037_MONOMER | -
2,5-Dihydro-5-oxofuran-2-acetate lyase (decyclizing) | H(+) + cis,cis-muconate <=> 5-oxo-2,5-dihydro-2-furylacetate | intracellular | 5.5.1.1 | ACICU_01956 or MetaCyc_GI27_1994_MONOMER | -
3-carboxy-2,5-dihydro-5-oxofuran-2-acetate lyase (decyclizing) | 3-carboxy-cis,cis-muconate(3-) <=> 2-(carboxylatomethyl)-5-oxo-2,5-dihydrofuran-2-ide-3-carboxylate | intracellular | 5.5.1.5 | MetaCyc_GI27_2282_MONOMER | -
benzoate:CoA ligase (AMP-forming) | diphosphate(3-) + AMP + benzoyl-CoA <=> CoA + benzoate + ATP | intracellular | 6.2.1.25 | - | -

Subsystem: Benzoate degradation